Cysteine and methionine metabolism in Bacillus cellulosilyticus (strain ATCC 21833 / DSM 2522 / FERM P-1141 / JCM 9156 / N-4)
Subsystem of Path2Models BMID000000141870, a genome-scale metabolic model of Bacillus cellulosilyticus (strain ATCC 21833 / DSM 2522 / FERM P-1141 / JCM 9156 / N-4). It holds 39 reactions and 61 genes.
The model assigns no subsystems; reactions are grouped by the KEGG pathway of their KEGG reaction, so a group may be only a fragment of its pathway. Arrows are two-way because the pipeline did not curate directions.

reaction | equation | compartment | EC | gene rule | PMID
ATP:L-aspartate 4-phosphotransferase | ATP + L-aspartate(1-) <-> 4-phosphonato-L-aspartic acid(2-) + ADP | intracellular | 2.7.2.4 | Bcell_0865 or Bcell_2443 or Bcell_3160 or MetaCyc_GHTT_910_MONOMER or MetaCyc_GHTT_2524_MONOMER or MetaCyc_GHTT_3248_MONOMER | -
L-Aspartate-4-semialdehyde:NADP+ oxidoreductase (phosphorylating) | H(+) + 4-phosphonato-L-aspartic acid(2-) + NADPH <-> L-aspartate 4-semialdehyde + NADP(+) + phosphate | intracellular | 1.2.1.11 | Bcell_2444 or MetaCyc_GHTT_2525_MONOMER | -
L-Homoserine:NAD+ oxidoreductase | H(+) + NADH(2-) + L-aspartate 4-semialdehyde <-> L-homoserine zwitterion + NAD(+) | intracellular | 1.1.1.3 | Bcell_3357 or Bcell_4171 | -
L-homoserine:NADP+ oxidoreductase | H(+) + L-aspartate 4-semialdehyde + NADPH <-> L-homoserine zwitterion + NADP(+) | intracellular | 1.1.1.3 | Bcell_3357 or Bcell_4171 or MetaCyc_GHTT_3564_MONOMER or MetaCyc_GHTT_4280_MONOMER or MetaCyc_GHTT_3445_MONOMER | -
Succinyl-CoA:L-homoserine O-succinyltransferase | CoA + O-succinyl-L-homoserinate(1-) <-> L-homoserine zwitterion + succinyl-CoA(5-) | intracellular | 2.3.1.46 | Bcell_0868 | -
Acetyl-CoA:L-homoserine O-acetyltransferase | CoA + O-acetyl-L-homoserine zwitterion <-> acetyl-CoA(4-) + L-homoserine zwitterion | intracellular | 2.3.1.31 | - | -
acetyl-CoA:L-serine O-acetyltransferase | CoA + O-acetyl-L-serine zwitterion <-> acetyl-CoA(4-) + L-serine | intracellular | 2.3.1.30 | Bcell_0094 or MetaCyc_GHTT_118_MONOMER | -
L-Serine hydro-lyase | 2-aminoacrylic acid + H2O <-> L-serine | intracellular | 4.3.1.17 | Bcell_2540 or Bcell_2541 | -
L-serine hydro-lyase (adding homocysteine; L-cystathionine-forming) | H2O + L-cystathionine dizwitterion <-> homocysteine zwitterion + L-serine | intracellular | 4.2.1.22 | MetaCyc_GHTT_80_MONOMER or MetaCyc_GHTT_3388_MONOMER or MetaCyc_GHTT_3436_MONOMER | -
5-Methyltetrahydrofolate:L-homocysteine S-methyltransferase | L-methionine zwitterion + (6S)-5,6,7,8-tetrahydrofolate <-> homocysteine zwitterion + 5-methyltetrahydrofolate(2-) | intracellular | 2.1.1.13, 2.1.1.14 | Bcell_3344 or Bcell_0590 or Bcell_3345 or MetaCyc_GHTT_3432_MONOMER | -
L-cystathionine L-homocysteine-lyase (deaminating; pyruvate-forming) | H2O + L-cystathionine dizwitterion <-> homocysteine zwitterion + NH4(+) + pyruvate | intracellular | 4.4.1.8 | Bcell_3346 or MetaCyc_GHTT_3434_MONOMER | -
5-Methyltetrahydropteroyltri-L-glutamate:L-homocysteine S-methyltransferase | homocysteine zwitterion + 5-methyltetrahydropteroyltri-L-glutamate(4-) <-> tetrahydropteroyltri-L-glutamate(4-) + L-methionine zwitterion | intracellular | 2.1.1.14 | Bcell_0590 or Bcell_3344 or Bcell_3345 or MetaCyc_GHTT_635_MONOMER | -
ATP:L-methionine S-adenosyltransferase | H2O + ATP + L-methionine zwitterion <-> diphosphate(3-) + S-adenosyl-L-methionine + phosphate | intracellular | 2.5.1.6 | Bcell_3325 or MetaCyc_GHTT_3413_MONOMER | -
S-adenosyl-L-methionine carboxy-lyase [(5-deoxy-5-adenosyl)(3-aminopropyl)methylsulfonium-forming] | H(+) + S-adenosyl-L-methionine <-> CO(2) + S-adenosylmethioninaminium | intracellular | 4.1.1.50 | Bcell_2341 or Bcell_3209 or MetaCyc_GHTT_3297_MONOMER or MetaCyc_GHTT_2419_MONOMER | -
S-adenosylmethioninamine:putrescine 3-aminopropyltransferase | H(+) + spermidine(3+) + 5'-S-methyl-5'-thioadenosine <-> putrescine + S-adenosylmethioninaminium | intracellular | 2.5.1.16 | Bcell_4125 or MetaCyc_GHTT_4234_MONOMER | -
S-adenosylmethioninamine:spermidine 3-aminopropyltransferase | H(+) + 5'-S-methyl-5'-thioadenosine + spermine(4+) <-> spermidine(3+) + S-adenosylmethioninaminium | intracellular | 2.5.1.16, 2.5.1.22 | Bcell_4125 or MetaCyc_GHTT_4234_MONOMER | -
S-Adenosyl-L-methionine:DNA (cytosine-5-)-methyltransferase | H(+) + a DNA 5-methylcytosine + S-adenosyl-L-homocysteine <-> DNA-Cytosines + S-adenosyl-L-methionine | intracellular | 2.1.1.37 | Bcell_0202 or Bcell_1126 or Bcell_1127 or Bcell_1128 or MetaCyc_GHTT_234_MONOMER or MetaCyc_GHTT_1190_MONOMER or MetaCyc_GHTT_1191_MONOMER or MetaCyc_GHTT_1192_MONOMER | -
S-Adenosyl-L-methionine:L-homocysteine S-methyltransferase | H(+) + S-adenosyl-L-homocysteine + L-methionine zwitterion <-> homocysteine zwitterion + S-adenosyl-L-methionine | intracellular | 2.1.1.-, 2.1.1.10 | Bcell_3345 or Bcell_0590 or Bcell_3344 or MetaCyc_GHTT_3433_MONOMER | -
S-(5-deoxy-D-ribos-5-yl)-L-homocysteine homocysteine-lyase [(4S)-4,5-dihydroxypentan-2,3-dione-forming] | homocysteine zwitterion + (S)-4,5-dihydroxypentane-2,3-dione <-> S-(5-deoxy-D-ribos-5-yl)-L-homocysteine zwitterion | intracellular | 4.4.1.21 | Bcell_2690 or MetaCyc_GHTT_2774_MONOMER | -
S-Adenosyl-L-homocysteine homocysteinylribohydrolase | adenine + S-(5-deoxy-D-ribos-5-yl)-L-homocysteine zwitterion <-> S-adenosyl-L-homocysteine + H2O | intracellular | 3.2.2.9 | Bcell_1544 or Bcell_3270 or MetaCyc_GHTT_1610_MONOMER or MetaCyc_GHTT_3358_MONOMER | -
O4-succinyl-L-homoserine:hydrogen sulfide S-(3-amino-3-carboxypropyl)transferase | O-succinyl-L-homoserinate(1-) + hydrogen sulfide <-> homocysteine zwitterion + succinate(2-) | intracellular | 2.5.1.-, 2.5.1.48, 4.2.99.9 | Bcell_3347 | -
O-acetyl-L-homoserine acetate-lyase (L-homocysteine forming) | H(+) + thioredoxin + trioxidosulfanidosulfate(1-) + O-acetyl-L-homoserine zwitterion <-> homocysteine zwitterion + thioredoxin disulfide + acetate + HSO(3)(-) | intracellular | 2.5.1.49 | Bcell_3347 or Bcell_3457 | -
O3-acetyl-L-serine:hydrogen-sulfide 2-amino-2-carboxyethyltransferase | acetate + L-cysteine zwitterion <-> O-acetyl-L-serine zwitterion + hydrogen sulfide | intracellular | 2.5.1.47, 2.5.1.49, 2.5.1.65, 4.2.99.8 | Bcell_0073 or Bcell_3300 or Bcell_3348 or MetaCyc_GHTT_80_MONOMER or MetaCyc_GHTT_3388_MONOMER or MetaCyc_GHTT_3436_MONOMER or MetaCyc_GHTT_3565_MONOMER | -
O3-Acetyl-L-serine acetate-lyase (adding hydrogen sulfide) | H(+) + S-sulfo-L-cysteine + acetate <-> trioxidosulfanidosulfate(1-) + O-acetyl-L-serine zwitterion | intracellular | 2.5.1.47, 2.5.1.48 | MetaCyc_GHTT_80_MONOMER or MetaCyc_GHTT_3388_MONOMER or MetaCyc_GHTT_3436_MONOMER or MetaCyc_GHTT_3565_MONOMER | -
D-cysteine sulfide-lyase (deaminating; pyruvate-forming) | H2O + D-cysteine zwitterion <-> H(+) + NH4(+) + pyruvate + hydrogen sulfide | intracellular | 4.4.1.15 | Bcell_1078 or MetaCyc_GHTT_1142_MONOMER | -
L-Cysteine hydrogen-sulfide-lyase (deaminating; pyruvate-forming) | H2O + L-cysteine zwitterion <-> H(+) + NH4(+) + pyruvate + hydrogen sulfide | intracellular | 4.1.99.1, 4.4.1.1, 4.4.1.8 | Bcell_3346 | -
O-acetyl-L-homoserine:hydrogen sulfide S-(3-amino-3-carboxypropyl)transferase | O-acetyl-L-homoserine zwitterion + hydrogen sulfide <-> homocysteine zwitterion + acetate | intracellular | 2.5.1.49, 4.2.99.10, 4.2.99.8 | Bcell_3457 or Bcell_3347 or MetaCyc_GHTT_3565_MONOMER | -
O-Acetyl-L-homoserine succinate-lyase (adding cysteine) | H(+) + acetate + L-cystathionine dizwitterion <-> L-cysteine zwitterion + O-acetyl-L-homoserine zwitterion | intracellular | 2.5.1.48, 2.5.1.49, 4.2.99.9 | Bcell_3347 | -
O-Succinyl-L-homoserine succinate-lyase (adding cysteine) | H(+) + succinate(2-) + L-cystathionine dizwitterion <-> L-cysteine zwitterion + O-succinyl-L-homoserinate(1-) | intracellular | 2.5.1.48, 4.2.99.9 | Bcell_3347 or MetaCyc_GHTT_3434_MONOMER | -
L-cystathionine cysteine-lyase (deaminating; 2-oxobutanoate-forming) | H2O + L-cystathionine dizwitterion <-> NH4(+) + 2-oxobutanoate + L-cysteine zwitterion | intracellular | 4.4.1.1 | MetaCyc_GHTT_3436_MONOMER | -
O-Succinyl-L-homoserine succinate-lyase (deaminating; 2-oxobutanoate-forming) | H(+) + H2O + O-succinyl-L-homoserinate(1-) <-> 2 H(+) + NH4(+) + 2-oxobutanoate + succinate(2-) | intracellular | 2.5.1.48, 4.2.99.9 | Bcell_3347 | -
L-Cystine L-Cysteine-lyase (deaminating) | H2O + L-cystine zwitterion <-> NH4(+) + pyruvate + 3-disulfanyl-L-alanine zwitterion | intracellular | 4.4.1.1, 4.4.1.8 | Bcell_3346 | -
Trimethylaminoacetate:L-homosysteine S-methyltransferase | homocysteine zwitterion + betaine <-> N,N-dimethylglycine zwitterion + L-methionine zwitterion | intracellular | 2.1.1.5 | Bcell_0590 or Bcell_3344 or Bcell_3345 | -
3-Mercaptolactate:NAD+ oxidoreductase | H(+) + NADH(2-) + 3-mercaptopyruvate <-> NAD(+) + 3-Mercaptolactate | intracellular | 1.1.1.27 | Bcell_1656 | -
Methylthioadenosine methylthioribohydrolase | adenine + 5-S-methyl-5-thio-alpha-D-ribofuranose <-> 5'-S-methyl-5'-thioadenosine + H2O | intracellular | 3.2.2.16, 3.2.2.9 | Bcell_1544 or Bcell_3270 | -
2-hydroxy-5-(methylthio)-3-oxopent-1-enyl phosphate phosphohydrolase | H2O + 5-(methylsulfanyl)-2,3-dioxopentyl phosphate(2-) <-> H(+) + 1,2-dihydroxy-3-keto-5-methylthiopentene + phosphate | intracellular | 3.1.3.77, 3.1.3.87 | MetaCyc_GHTT_2311_MONOMER | -
1,2-dihydroxy-5-(methylthio)pent-1-en-3-one:oxygen oxidoreductase (formate-forming) | H(+) + 4-methylthio-2-oxobutanoate + formate <-> dioxygen + 1,2-dihydroxy-3-keto-5-methylthiopentene | intracellular | 1.13.11.54 | - | -
S-methyl-5-thio-D-ribulose-1-phosphate hydro-lyase | H2O + 5-(methylsulfanyl)-2,3-dioxopentyl phosphate(2-) <-> S-methyl-5-thio-D-ribulose 1-phosphate(2-) | intracellular | 4.2.1.109 | MetaCyc_GHTT_2311_MONOMER | -
5-Methylthio-5-deoxy-D-ribose-1-phosphate ketol-isomerase | S-methyl-5-thio-alpha-D-ribose 1-phosphate(2-) <-> S-methyl-5-thio-D-ribulose 1-phosphate(2-) | intracellular | 5.3.1.23 | - | -

Genes: Bcell_0865, Bcell_2443, Bcell_3160, MetaCyc_GHTT_910_MONOMER, MetaCyc_GHTT_2524_MONOMER, MetaCyc_GHTT_3248_MONOMER, Bcell_2444, MetaCyc_GHTT_2525_MONOMER, Bcell_3357, Bcell_4171, MetaCyc_GHTT_3564_MONOMER, MetaCyc_GHTT_4280_MONOMER, MetaCyc_GHTT_3445_MONOMER, Bcell_1544, Bcell_3270, Bcell_4125, MetaCyc_GHTT_4234_MONOMER, Bcell_2341, Bcell_3209, MetaCyc_GHTT_3297_MONOMER, MetaCyc_GHTT_2419_MONOMER, Bcell_3344, Bcell_0590, Bcell_3345, MetaCyc_GHTT_3432_MONOMER, Bcell_3346, MetaCyc_GHTT_3434_MONOMER, MetaCyc_GHTT_635_MONOMER, Bcell_3325, MetaCyc_GHTT_3413_MONOMER, Bcell_0202, Bcell_1126, Bcell_1127, Bcell_1128, MetaCyc_GHTT_234_MONOMER, MetaCyc_GHTT_1190_MONOMER, MetaCyc_GHTT_1191_MONOMER, MetaCyc_GHTT_1192_MONOMER, MetaCyc_GHTT_3433_MONOMER, Bcell_2690, MetaCyc_GHTT_2774_MONOMER, MetaCyc_GHTT_1610_MONOMER, MetaCyc_GHTT_3358_MONOMER, Bcell_3347, Bcell_0073, Bcell_3300, Bcell_3348, MetaCyc_GHTT_80_MONOMER, MetaCyc_GHTT_3388_MONOMER, MetaCyc_GHTT_3436_MONOMER, MetaCyc_GHTT_3565_MONOMER, Bcell_0094, MetaCyc_GHTT_118_MONOMER, Bcell_2540, Bcell_2541, Bcell_1078, MetaCyc_GHTT_1142_MONOMER, Bcell_1656, Bcell_0868, Bcell_3457, MetaCyc_GHTT_2311_MONOMER